One subsystem of ecoli_k12_genome (kshitijtandon/fisabio-gapseq-workshop), a genome-scale metabolic model of an organism or community that the file does not name: 5 reactions and 8 genes.

1. nitric-oxide:ferricytochrome-c oxidoreductase, EC 1.7.2.1, 1.9.3.2
   2 H+ [cytosol] + Cytochrome c2+ [cytosol] + Nitrite [extracellular space] => Cytochrome c3+ [cytosol] + H2O [extracellular space] + NO [extracellular space]
   Genes: NP_415262.1 or NP_415498.1

2. NarA, EC 1.7.5.1
   Nitrate + Ubiquinol-8 => H2O + Nitrite + Ubiquinone-8  (cytosol)
   Genes: (NP_415742.1 or NP_415985.1) and (NP_415743.1 or NP_415984.1) and (NP_415745.1 or NP_415982.1)

3. nitric-oxide:ferricytochrome-c2 oxidoreductase, EC 1.7.2.1, 1.9.3.2
   2 H+ + Nitrite + Ferrocytochrome c2 => H2O + Ferricytochrome c2 + NO  (cytosol)
   Genes: NP_415262.1 or NP_415498.1

4. nitric-oxide:oxidized azurin oxidoreductase, EC 1.7.2.1, 1.9.3.2
   2 H+ + Nitrite + Reduced azurin => H2O + NO + Oxidized azurin  (cytosol)
   Genes: NP_415262.1 or NP_415498.1

5. Nitrite reductase (NO forming), EC 1.7.2.1, 1.9.3.2
   2 H+ + Cytochrome c2+ + Nitrite => H2O + Cytochrome c3+ + NO  (cytosol)
   Genes: NP_415262.1 or NP_415498.1

Subsystem: nitrate reduction VII (denitrification)